Reactions with no subsystem in Parabacteroides merdae ATCC 43184 (part 1 of 2)
Subsystem of Parabacteroides merdae ATCC 43184 (medlocklab/iterative_pfba), a genome-scale metabolic model of Parabacteroides merdae ATCC 43184. It holds 291 reactions and 223 genes.

1. FACOAL160(ISO), EC 6.2.1.3
   ATP + CoA + fa6 => PPi + AMP + fa6coa  (cytosol)
   Genes: 411477_._4_._peg_._1516 or 411477_._4_._peg_._1929 or 411477_._4_._peg_._2563 or 411477_._4_._peg_._955 or 411477_._4_._peg_._993

2. 14-methyl-pentadecanoyl-ACP:[acyl-carrier-protein] transferase, EC 2.3.1.0
   CoA + 2 H+ + 14-methyl-pentadecanoyl-ACP <=> fa6coa + ACP  (cytosol)
   Genes: 411477_._4_._peg_._2488

3. [Acyl-carrier-protein] acetyltransferase
   CoA + Myristoyl-ACP <=> Myristoyl-CoA + ACP  (cytosol)
   Genes: 411477_._4_._peg_._2488

4. stearyl-ACP:[acyl-carrier-protein] transferase, EC 2.3.1.3
   CoA + H+ + Octodecanoyl-ACP <=> strcoa + ACP  (cytosol)
   Genes: 411477_._4_._peg_._2488

5. 13-methyl-tetra-decanoyl-ACP:[acyl-carrier-protein] transferase, EC 2.3.1.0
   CoA + 2 H+ + 13-methyl-tetra-decanoyl-ACP <=> fa3coa + ACP  (cytosol)
   Genes: 411477_._4_._peg_._2488

6. 2-methylbutanoyl-CoA:[acyl-carrier-protein] transferase, EC 2.3.1.0
   2-Methylbutyryl-CoA + ACP <=> CoA + H+ + 2-methylbutyryl-ACP  (cytosol)
   Genes: 411477_._4_._peg_._2488

7. 4-methyl-3-oxo-hexanoyl-ACP:malonyl-[acyl-carrier-protein] C-acyltransferase (decarboxylating), EC 2.3.1.0
   Malonyl-acyl-carrierprotein- + 2-methylbutyryl-ACP => CO2 + ACP + 4-methyl-3-oxo-hexanoyl-ACP  (cytosol)
   Genes: (411477_._4_._peg_._3284 or 411477_._4_._peg_._593) and 411477_._4_._peg_._2739

8. 2-methylpropionyl-CoA:[acyl-carrier-protein] transferase, EC 2.3.1.0
   Isobutyryl-CoA + ACP <=> CoA + H+ + isobutyryl-ACP  (cytosol)
   Genes: 411477_._4_._peg_._2488

9. 2-methylpropionyl-ACP:malonyl-[acyl-carrier-protein] C-acyltransferase (decarboxylating), EC 2.3.1.0
   Malonyl-acyl-carrierprotein- + isobutyryl-ACP => CO2 + ACP + 4-methyl-3-oxo-pentanoyl-ACP  (cytosol)
   Genes: (411477_._4_._peg_._3284 or 411477_._4_._peg_._593) and 411477_._4_._peg_._2739

10. 14-methyl-hexa-decanoyl-ACP:[acyl-carrier-protein] transferase, EC 2.3.1.0
   CoA + 2 H+ + 14-methyl-hexa-decanoyl-ACP <=> fa12coa + ACP  (cytosol)
   Genes: 411477_._4_._peg_._2488

11. anteisoheptadecanoyl-1-acylglycerol-3-phosphate O-acyltransferase, EC 2.3.1.51
   1-anteisoheptadecanoyl-sn-glycerol 3-phosphate + fa12coa => 1,2-dianteisoheptadecanoyl-sn-glycerol 3-phosphate + CoA + H+  (cytosol)

12. anteisoheptadecanoyl-Diacylglycerol kinase, EC 2.7.1.107
   ATP + 1,2-Dianteisoheptadecanoyl-sn-glycerol <=> ADP + 1,2-dianteisoheptadecanoyl-sn-glycerol 3-phosphate  (cytosol)
   Genes: 411477_._4_._peg_._1230

13. anteisoheptadecanoyl-phosphatidate cytidylyltransferase, EC 2.7.7.41
   CTP + 1,2-dianteisoheptadecanoyl-sn-glycerol 3-phosphate <=> PPi + H+ + CDP-1,2-dianteisoheptadecanoylglycerol  (cytosol)
   Genes: 411477_._4_._peg_._3198

14. anteisoheptadecanoyl-CDPdiacylglycerol-serine O-phosphatidyltransferase, EC 2.7.8.8
   L-Serine + CDP-1,2-dianteisoheptadecanoylglycerol => CMP + 2 H+ + Dianteisoheptadecanoylphosphatidylserine  (cytosol)
   Genes: 411477_._4_._peg_._526

15. anteisoheptadecanoyl-phosphatidylserine decarboxylase, EC 4.1.1.65
   2 H+ + Dianteisoheptadecanoylphosphatidylserine <=> CO2 + Dianteisoheptadecanoylphosphatidylethanolamine  (cytosol)
   Genes: 411477_._4_._peg_._527

16. GramNegativeBiomass auto biomass
   0.00309647 Zn2+ + 0.00309647 Heme + 0.219088 L-Glutamate + 0.00309647 Calomide + 0.375389 L-Leucine + 0.00309647 Putrescine + RNA transcription + 0.0841036 CTP + 0.0175275 TTP + 0.127801 L-Methionine + Protein biosynthesis + 0.154519 L-Phenylalanine + 0.200831 L-Asparagine + 0.00309647 Co2+ + 0.00309647 10-Formyltetrahydrofolate + 0.00309647 Tetrahydrofolate + 0.135407 GTP + 0.352233 L-Valine + 0.00309647 2-Demethylmenaquinone 8 + 0.00309647 Ubiquinone-8 + 0.00309647 NAD + 0.00309647 CoA + 0.00309647 Spermidine + 0.427934 L-Alanine + 0.0250106 Bactoprenyl diphosphate + 0.00309647 Riboflavin + 0.010648 Diisoheptadecanoylphosphatidylethanolamine + 0.285438 L-Lysine + 0.00309647 Fe2+ + 0.010648 Isoheptadecanoylcardiolipin (B. subtilis) + 0.010648 Anteisoheptadecanoylcardiolipin (B. subtilis) + 0.00309647 Pyridoxal phosphate + 0.00309647 ACP + 0.0472019 L-Tryptophan + 0.219088 L-Glutamine + 0.010648 Stearoylcardiolipin (B. subtilis) + 0.184355 L-Proline + 0.010648 phosphatidylethanolamine dioctadecanoyl + 0.0250106 Peptidoglycan polymer (n subunits) + 0.241799 L-Isoleucine + 0.179456 L-Serine + 0.00309647 GSH + DNA replication + 0.010648 Phosphatidylglycerol dioctadecanoyl + 0.00309647 NADP + 0.200831 L-Aspartate + 0.00309647 Ca2+ + 0.0145154 dCTP + 0.0792636 L-Histidine + 0.00309647 Cu2+ + 0.00309647 Mg + 0.50987 Glycine + 0.0908319 UTP + 35.5403 H2O + 0.00309647 FAD + 0.00309647 Siroheme + 0.00309647 Mn2+ + 0.00309647 Menaquinone 8 + 0.0145154 dGTP + 0.00309647 Cl- + 0.00309647 Sulfate + 0.010648 Dianteisoheptadecanoylphosphatidylglycerol + 0.0175275 dATP + 0.00309647 K+ + 0.010648 Diisoheptadecanoylphosphatidylglycerol + 0.00309647 5-Methyltetrahydrofolate + 0.211073 L-Threonine + 0.00309647 fe3 + 0.00309647 TPP + 0.0761465 L-Cysteine + 40.1102 ATP + 0.00309647 S-Adenosyl-L-methionine + 0.010648 Dianteisoheptadecanoylphosphatidylethanolamine + 0.120677 L-Tyrosine + 0.246697 L-Arginine + 0.0250106 core oligosaccharide lipid A => 40 H+ + 0.484604 PPi + 39.9969 Phosphate + 0.00309647 apo-ACP + Biomass + 0.00309647 Dimethylbenzimidazole + 0.0250106 Peptidoglycan polymer (n-1 subunits) + 0.00309647 Cobinamide + 40 ADP  (cytosol)

17. Peptidoglycan subunit synthesis
   Undecaprenyl-diphospho-N-acetylmuramoyl--N-acetylglucosamine-L-ala-D-glu-meso-2-6-diaminopimeloyl-D-ala-D-ala + Peptidoglycan polymer (n-1 subunits) <=> Bactoprenyl diphosphate + Peptidoglycan polymer (n subunits)  (cytosol)
   Genes: 411477_._4_._peg_._846

18. anteisoheptadecanoyl-CDPdiacylglycerol:sn-glycerol-3-phosphate 3-phosphatidyltransferase, EC 2.7.8.5
   CDP-1,2-dianteisoheptadecanoylglycerol + Glycerol-3-phosphate => Dianteisoheptadecanoylphosphatidylglycerophosphate + CMP  (cytosol)

19. anteisoheptadecanoyl-Phosphatidylglycerophosphate phosphohydrolase, EC 3.1.3.27
   H2O + Dianteisoheptadecanoylphosphatidylglycerophosphate => Phosphate + H+ + Dianteisoheptadecanoylphosphatidylglycerol  (cytosol)
   Genes: 411477_._4_._peg_._807

20. anteisoheptadecanoyl-cardiolipin synthase
   2 Dianteisoheptadecanoylphosphatidylglycerol => Anteisoheptadecanoylcardiolipin (B. subtilis) + Glycerol  (cytosol)

21. Glycerophosphodiester phosphodiesterase (Glycerophosphoglycerol), EC 3.1.4.46
   H2O + Glycerophosphoglycerol <=> H+ + Glycerol-3-phosphate + Glycerol  (cytosol)
   Genes: 411477_._4_._peg_._106 or 411477_._4_._peg_._3157

22. Lysophospholipase L2 (2-acylglycerophosphotidate, n-C18:0), EC 3.1.1.5
   2 H+ + ocdca + Glycerol-3-phosphate => H2O + 2-octadecanoyl-sn-glycerol 3-phosphate  (cytosol)

23. Phospholipase A1 (phosphatidate, n-C18:0) (periplasm), EC 3.1.1.32
   ocdca + 2-octadecanoyl-sn-glycerol 3-phosphate + H+ => H2O + 1,2-dioctadecanoyl-sn-glycerol 3-phosphate  (cytosol)

24. CDP-diacylglycerol synthetase (n-C18:0), EC 2.7.7.41
   CTP + 1,2-dioctadecanoyl-sn-glycerol 3-phosphate <=> PPi + H+ + CDP-1,2-dioctadecanoylglycerol  (cytosol)
   Genes: 411477_._4_._peg_._3198

25. Phosphatidylserine syntase (n-C18:0), EC 2.7.8.8
   L-Serine + CDP-1,2-dioctadecanoylglycerol => CMP + 2 H+ + phosphatidylserine dioctadecanoyl  (cytosol)
   Genes: 411477_._4_._peg_._526

26. Phosphatidylserine decarboxylase (n-C18:0), EC 4.1.1.65
   2 H+ + phosphatidylserine dioctadecanoyl <=> CO2 + phosphatidylethanolamine dioctadecanoyl  (cytosol)
   Genes: 411477_._4_._peg_._527

27. diacylglycerol kinase (n-C18:0), EC 2.7.1.107
   ATP + 1,2-Diacyl-sn-glycerol dioctadecanoyl <=> ADP + 1,2-dioctadecanoyl-sn-glycerol 3-phosphate  (cytosol)
   Genes: 411477_._4_._peg_._1230

28. isoheptadecanoyl-glycerol-3-phosphate O-acyltransferase, EC 2.3.1.15
   Glycerol-3-phosphate + fa11coa => CoA + 1-isoheptadecanoyl-sn-glycerol 3-phosphate  (cytosol)

29. isoheptadecanoyl-1-acylglycerol-3-phosphate O-acyltransferase, EC 2.3.1.51
   fa11coa + 1-isoheptadecanoyl-sn-glycerol 3-phosphate => 1,2-diisoheptadecanoyl-sn-glycerol 3-phosphate + H+ + CoA  (cytosol)

30. isoheptadecanoyl-Diacylglycerol kinase, EC 2.7.1.107
   ATP + 1,2-Diisoheptadecanoyl-sn-glycerol <=> ADP + 1,2-diisoheptadecanoyl-sn-glycerol 3-phosphate  (cytosol)
   Genes: 411477_._4_._peg_._1230

31. isoheptadecanoyl-phosphatidate cytidylyltransferase, EC 2.7.7.41
   CTP + 1,2-diisoheptadecanoyl-sn-glycerol 3-phosphate <=> PPi + H+ + CDP-1,2-diisoheptadecanoylglycerol  (cytosol)
   Genes: 411477_._4_._peg_._3198

32. isoheptadecanoyl-CDPdiacylglycerol-serine O-phosphatidyltransferase, EC 2.7.8.8
   L-Serine + CDP-1,2-diisoheptadecanoylglycerol => CMP + 2 H+ + Diisoheptadecanoylphosphatidylserine  (cytosol)
   Genes: 411477_._4_._peg_._526

33. isoheptadecanoyl-phosphatidylserine decarboxylase, EC 4.1.1.65
   2 H+ + Diisoheptadecanoylphosphatidylserine <=> CO2 + Diisoheptadecanoylphosphatidylethanolamine  (cytosol)
   Genes: 411477_._4_._peg_._527

34. isoheptadecanoyl-CDPdiacylglycerol:sn-glycerol-3-phosphate 3-phosphatidyltransferase, EC 2.7.8.5
   Glycerol-3-phosphate + CDP-1,2-diisoheptadecanoylglycerol => Diisoheptadecanoylphosphatidylglycerophosphate + CMP  (cytosol)

35. isoheptadecanoyl-Phosphatidylglycerophosphate phosphohydrolase, EC 3.1.3.27
   H2O + Diisoheptadecanoylphosphatidylglycerophosphate => Phosphate + H+ + Diisoheptadecanoylphosphatidylglycerol  (cytosol)
   Genes: 411477_._4_._peg_._807

36. isoheptadecanoyl-cardiolipin synthase
   2 Diisoheptadecanoylphosphatidylglycerol => Isoheptadecanoylcardiolipin (B. subtilis) + Glycerol  (cytosol)

37. anteisoheptadecanoyl-glycerol-3-phosphate O-acyltransferase, EC 2.3.1.15
   fa12coa + Glycerol-3-phosphate => CoA + 1-anteisoheptadecanoyl-sn-glycerol 3-phosphate  (cytosol)

38. 12-methyl-tetra-decanoyl-ACP:[acyl-carrier-protein] transferase, EC 2.3.1.0
   CoA + 2 H+ + 12-methyl-tetra-decanoyl-ACP <=> fa4coa + ACP  (cytosol)
   Genes: 411477_._4_._peg_._2488

39. 12-methyl-tridecanoyl-ACP:[acyl-carrier-protein] transferase, EC 2.3.1.0
   CoA + 2 H+ + 12-methyl-tridecanoyl-ACP <=> fa1coa + ACP  (cytosol)
   Genes: 411477_._4_._peg_._2488

40. 15-methyl-hexa-decanoyl-ACP:[acyl-carrier-protein] transferase, EC 2.3.1.0
   CoA + 2 H+ + 15-methyl-hexa-decanoyl-ACP <=> fa11coa + ACP  (cytosol)
   Genes: 411477_._4_._peg_._2488

41. 3-methylbutanoyl-CoA:[acyl-carrier-protein] transferase, EC 2.3.1.0
   Isovaleryl-CoA + ACP <=> CoA + H+ + isovaleryl-ACP  (cytosol)
   Genes: 411477_._4_._peg_._2488

42. 3-methylbutanoyl-ACP:malonyl-[acyl-carrier-protein] C-acyltransferase (decarboxylating), EC 2.3.1.0
   Malonyl-acyl-carrierprotein- + isovaleryl-ACP => CO2 + ACP + 5-methyl-3-oxo-hexanoyl-ACP  (cytosol)
   Genes: (411477_._4_._peg_._3284 or 411477_._4_._peg_._593) and 411477_._4_._peg_._2739

43. fatty-acyl-ACP synthase (n-C14:0ACP), mitochondrial
   CO2 + H2O + ACP + 2 NADP + Myristoyl-ACP => 2 NADPH + Dodecanoyl-ACP + Malonyl-acyl-carrierprotein- + 2 H+  (cytosol)

44. 7-methyl-octanoyl-ACP:malonyl-[acyl-carrier-protein] C-acyltransferase (decarboxylating), EC 2.3.1.0
   Malonyl-acyl-carrierprotein- + 7-methyl-octanoyl-ACP => CO2 + ACP + 9-methyl-3-oxo-decanoyl-ACP  (cytosol)
   Genes: (411477_._4_._peg_._3284 or 411477_._4_._peg_._593) and 411477_._4_._peg_._2739

45. 9-methyl-3-oxo-decanoyl-ACP:NADP+ oxidoreductase, EC 1.1.1.0
   H+ + 9-methyl-3-oxo-decanoyl-ACP + NADPH => NADP + 9-methyl-3-hydroxy-decanoyl-ACP  (cytosol)

46. 9-methyl-3-hydroxy-decanoyl-ACP hydro-lyase, EC 4.2.1.0
   9-methyl-3-hydroxy-decanoyl-ACP => 9-methyl-trans-dec-2-enoyl-ACP + H2O  (cytosol)

47. 9-methyl-trans-dec-2-enoyl-ACP:NAD+ oxidoreductase (A-specific), EC 1.3.1.0
   NADH + H+ + 9-methyl-trans-dec-2-enoyl-ACP => NAD + 9-methyl-decanoyl-ACP  (cytosol)
   Genes: 411477_._4_._peg_._73

48. 9-methyl-decanoyl-ACP:malonyl-[acyl-carrier-protein] C-acyltransferase (decarboxylating), EC 2.3.1.0
   Malonyl-acyl-carrierprotein- + 9-methyl-decanoyl-ACP => CO2 + ACP + 11-methyl-3-oxo-dodecanoyl-ACP  (cytosol)
   Genes: (411477_._4_._peg_._3284 or 411477_._4_._peg_._593) and 411477_._4_._peg_._2739

49. 11-methyl-3-oxo-dodecanoyl-ACP:NADP+ oxidoreductase, EC 1.1.1.0
   H+ + NADPH + 11-methyl-3-oxo-dodecanoyl-ACP => NADP + 11-methyl-3-hydroxy-dodecanoyl-ACP  (cytosol)

50. 11-methyl-3-hydroxy-dodecanoyl-ACP hydro-lyase, EC 4.2.1.0
   11-methyl-3-hydroxy-dodecanoyl-ACP => H2O + 11-methyl-trans-dodec-2-enoyl-ACP  (cytosol)

51. 11-methyl-trans-dodec-2-enoyl-ACP:NAD+ oxidoreductase (A-specific), EC 1.3.1.0
   NADH + H+ + 11-methyl-trans-dodec-2-enoyl-ACP => NAD + 11-methyl-dodecanoyl-ACP  (cytosol)
   Genes: 411477_._4_._peg_._73

52. 11-methyl-dodecanoyl-ACP:malonyl-[acyl-carrier-protein] C-acyltransferase (decarboxylating), EC 2.3.1.0
   Malonyl-acyl-carrierprotein- + 11-methyl-dodecanoyl-ACP => CO2 + ACP + 13-methyl-3-oxo-tetra-decanoyl-ACP  (cytosol)
   Genes: (411477_._4_._peg_._3284 or 411477_._4_._peg_._593) and 411477_._4_._peg_._2739

53. 13-methyl-3-oxo-tetra-decanoyl-ACP:NADP+ oxidoreductase, EC 1.1.1.0
   NADPH + H+ + 13-methyl-3-oxo-tetra-decanoyl-ACP => 13-methyl-3-hydroxy-tetra-decanoyl-ACP + NADP  (cytosol)

54. 13-methyl-3-hydroxy-tetra-decanoyl-ACP hydro-lyase, EC 4.2.1.0
   13-methyl-3-hydroxy-tetra-decanoyl-ACP => H2O + 13-methyl-trans-tetra-dec-2-enoyl-ACP  (cytosol)

55. 13-methyl-trans-tetra-dec-2-enoyl-ACP:NAD+ oxidoreductase (A-specific), EC 1.3.1.0
   NADH + H+ + 13-methyl-trans-tetra-dec-2-enoyl-ACP => NAD + 13-methyl-tetra-decanoyl-ACP  (cytosol)
   Genes: 411477_._4_._peg_._73

56. 13-methyl-tetra-decanoyl-ACP:malonyl-[acyl-carrier-protein] C-acyltransferase (decarboxylating), EC 2.3.1.0
   Malonyl-acyl-carrierprotein- + 13-methyl-tetra-decanoyl-ACP => CO2 + ACP + 15-methyl-3-oxo-hexa-decanoyl-ACP  (cytosol)
   Genes: (411477_._4_._peg_._3284 or 411477_._4_._peg_._593) and 411477_._4_._peg_._2739

57. 15-methyl-3-oxo-hexa-decanoyl-ACP:NADP+ oxidoreductase, EC 1.1.1.0
   H+ + NADPH + 15-methyl-3-oxo-hexa-decanoyl-ACP => NADP + 15-methyl-3-hydroxy-hexa-decanoyl-ACP  (cytosol)

58. 15-methyl-3-hydroxy-hexa-decanoyl-ACP hydro-lyase, EC 4.2.1.0
   15-methyl-3-hydroxy-hexa-decanoyl-ACP => H2O + 15-methyl-trans-hexa-dec-2-enoyl-ACP  (cytosol)

59. 15-methyl-trans-hexa-dec-2-enoyl-ACP:NAD+ oxidoreductase (A-specific), EC 1.3.1.0
   NADH + H+ + 15-methyl-trans-hexa-dec-2-enoyl-ACP => NAD + 15-methyl-hexa-decanoyl-ACP  (cytosol)
   Genes: 411477_._4_._peg_._73

60. 6-methyl-octanoyl-ACP:malonyl-[acyl-carrier-protein] C-acyltransferase (decarboxylating), EC 2.3.1.0
   Malonyl-acyl-carrierprotein- + 6-methyl-octanoyl-ACP => CO2 + ACP + 8-methyl-3-oxo-decanoyl-ACP  (cytosol)
   Genes: (411477_._4_._peg_._3284 or 411477_._4_._peg_._593) and 411477_._4_._peg_._2739

61. 8-methyl-3-oxo-decanoyl-ACP:NADP+ oxidoreductase, EC 1.1.1.0
   NADPH + H+ + 8-methyl-3-oxo-decanoyl-ACP => NADP + 8-methyl-3-hydroxy-decanoyl-ACP  (cytosol)

62. 8-methyl-3-hydroxy-decanoyl-ACP hydro-lyase, EC 4.2.1.0
   8-methyl-3-hydroxy-decanoyl-ACP => 8-methyl-trans-dec-2-enoyl-ACP + H2O  (cytosol)

63. 8-methyl-trans-dec-2-enoyl-ACP:NAD+ oxidoreductase (A-specific), EC 1.3.1.0
   NADH + H+ + 8-methyl-trans-dec-2-enoyl-ACP => NAD + 8-methyl-decanoyl-ACP  (cytosol)
   Genes: 411477_._4_._peg_._73

64. 8-methyl-decanoyl-ACP:malonyl-[acyl-carrier-protein] C-acyltransferase (decarboxylating), EC 2.3.1.0
   Malonyl-acyl-carrierprotein- + 8-methyl-decanoyl-ACP => CO2 + ACP + 10-methyl-3-oxo-dodecanoyl-ACP  (cytosol)
   Genes: (411477_._4_._peg_._3284 or 411477_._4_._peg_._593) and 411477_._4_._peg_._2739

65. 10-methyl-3-oxo-dodecanoyl-ACP:NADP+ oxidoreductase, EC 1.1.1.0
   NADPH + H+ + 10-methyl-3-oxo-dodecanoyl-ACP => 10-methyl-3-hydroxy-dodecanoyl-ACP + NADP  (cytosol)

66. 10-methyl-3-hydroxy-dodecanoyl-ACP hydro-lyase, EC 4.2.1.0
   10-methyl-3-hydroxy-dodecanoyl-ACP => H2O + 10-methyl-trans-dodec-2-enoyl-ACP  (cytosol)

67. 10-methyl-trans-dodec-2-enoyl-ACP:NAD+ oxidoreductase (A-specific), EC 1.3.1.0
   NADH + H+ + 10-methyl-trans-dodec-2-enoyl-ACP => NAD + 10-methyl-dodecanoyl-ACP  (cytosol)
   Genes: 411477_._4_._peg_._73

68. 10-methyl-dodecanoyl-ACP:malonyl-[acyl-carrier-protein] C-acyltransferase (decarboxylating), EC 2.3.1.0
   Malonyl-acyl-carrierprotein- + 10-methyl-dodecanoyl-ACP => CO2 + ACP + 12-methyl-3-oxo-tetra-decanoyl-ACP  (cytosol)
   Genes: (411477_._4_._peg_._3284 or 411477_._4_._peg_._593) and 411477_._4_._peg_._2739

69. 12-methyl-3-oxo-tetra-decanoyl-ACP:NADP+ oxidoreductase, EC 1.1.1.0
   NADPH + 12-methyl-3-oxo-tetra-decanoyl-ACP + H+ => NADP + 12-methyl-3-hydroxy-tetra-decanoyl-ACP  (cytosol)

70. 12-methyl-3-hydroxy-tetra-decanoyl-ACP hydro-lyase, EC 4.2.1.0
   12-methyl-3-hydroxy-tetra-decanoyl-ACP => 12-methyl-trans-tetra-dec-2-enoyl-ACP + H2O  (cytosol)

71. 12-methyl-trans-tetra-dec-2-enoyl-ACP:NAD+ oxidoreductase (A-specific), EC 1.3.1.0
   NADH + H+ + 12-methyl-trans-tetra-dec-2-enoyl-ACP => NAD + 12-methyl-tetra-decanoyl-ACP  (cytosol)
   Genes: 411477_._4_._peg_._73

72. 12-methyl-tetra-decanoyl-ACP:malonyl-[acyl-carrier-protein] C-acyltransferase (decarboxylating), EC 2.3.1.0
   Malonyl-acyl-carrierprotein- + 12-methyl-tetra-decanoyl-ACP => CO2 + ACP + 14-methyl-3-oxo-hexa-decanoyl-ACP  (cytosol)
   Genes: (411477_._4_._peg_._3284 or 411477_._4_._peg_._593) and 411477_._4_._peg_._2739

73. 14-methyl-3-oxo-hexa-decanoyl-ACP:NADP+ oxidoreductase, EC 1.1.1.0
   H+ + NADPH + 14-methyl-3-oxo-hexa-decanoyl-ACP => NADP + 14-methyl-3-hydroxy-hexa-decanoyl-ACP  (cytosol)

74. 14-methyl-3-hydroxy-hexa-decanoyl-ACP hydro-lyase, EC 4.2.1.0
   14-methyl-3-hydroxy-hexa-decanoyl-ACP => H2O + 14-methyl-trans-hexa-dec-2-enoyl-ACP  (cytosol)

75. 14-methyl-trans-hexa-dec-2-enoyl-ACP:NAD+ oxidoreductase (A-specific), EC 1.3.1.0
   NADH + H+ + 14-methyl-trans-hexa-dec-2-enoyl-ACP => NAD + 14-methyl-hexa-decanoyl-ACP  (cytosol)
   Genes: 411477_._4_._peg_._73

76. 4-methyl-pentanoyl-ACP:malonyl-[acyl-carrier-protein] C-acyltransferase (decarboxylating), EC 2.3.1.0
   Malonyl-acyl-carrierprotein- + 4-methyl-pentanoyl-ACP => CO2 + ACP + 6-methyl-3-oxo-heptanoyl-ACP  (cytosol)
   Genes: (411477_._4_._peg_._3284 or 411477_._4_._peg_._593) and 411477_._4_._peg_._2739

77. 6-methyl-heptanoyl-ACP:malonyl-[acyl-carrier-protein] C-acyltransferase (decarboxylating), EC 2.3.1.0
   Malonyl-acyl-carrierprotein- + 6-methyl-heptanoyl-ACP => CO2 + ACP + 8-methyl-3-oxo-nonanoyl-ACP  (cytosol)
   Genes: (411477_._4_._peg_._3284 or 411477_._4_._peg_._593) and 411477_._4_._peg_._2739

78. 12-methyl-tridecanoyl-ACP:malonyl-[acyl-carrier-protein] C-acyltransferase (decarboxylating), EC 2.3.1.0
   Malonyl-acyl-carrierprotein- + 12-methyl-tridecanoyl-ACP => CO2 + ACP + 14-methyl-3-oxo-pentadecanoyl-ACP  (cytosol)
   Genes: (411477_._4_._peg_._3284 or 411477_._4_._peg_._593) and 411477_._4_._peg_._2739

79. 5-methyl-hexanoyl-ACP:malonyl-[acyl-carrier-protein] C-acyltransferase (decarboxylating), EC 2.3.1.0
   Malonyl-acyl-carrierprotein- + 5-methyl-hexanoyl-ACP => CO2 + ACP + 7-methyl-3-oxo-octanoyl-ACP  (cytosol)
   Genes: (411477_._4_._peg_._3284 or 411477_._4_._peg_._593) and 411477_._4_._peg_._2739

80. 7-methyl-3-oxo-octanoyl-ACP:NADP+ oxidoreductase, EC 1.1.1.0
   H+ + 7-methyl-3-oxo-octanoyl-ACP + NADPH => 7-methyl-3-hydroxy-octanoyl-ACP + NADP  (cytosol)

81. 7-methyl-3-hydroxy-octanoyl-ACP hydro-lyase, EC 4.2.1.0
   7-methyl-3-hydroxy-octanoyl-ACP => 7-methyl-trans-oct-2-enoyl-ACP + H2O  (cytosol)

82. 7-methyl-trans-oct-2-enoyl-ACP:NAD+ oxidoreductase (A-specific), EC 1.3.1.0
   NADH + H+ + 7-methyl-trans-oct-2-enoyl-ACP => NAD + 7-methyl-octanoyl-ACP  (cytosol)
   Genes: 411477_._4_._peg_._73

83. 4-methyl-hexanoyl-ACP:malonyl-[acyl-carrier-protein] C-acyltransferase (decarboxylating), EC 2.3.1.0
   Malonyl-acyl-carrierprotein- + 4-methyl-hexanoyl-ACP => CO2 + ACP + 6-methyl-3-oxo-octanoyl-ACP  (cytosol)
   Genes: (411477_._4_._peg_._3284 or 411477_._4_._peg_._593) and 411477_._4_._peg_._2739

84. 6-methyl-3-oxo-octanoyl-ACP:NADP+ oxidoreductase, EC 1.1.1.0
   6-methyl-3-oxo-octanoyl-ACP + H+ + NADPH => NADP + 6-methyl-3-hydroxy-octanoyl-ACP  (cytosol)

85. 6-methyl-3-hydroxy-octanoyl-ACP hydro-lyase, EC 4.2.1.0
   6-methyl-3-hydroxy-octanoyl-ACP => H2O + 6-methyl-trans-oct-2-enoyl-ACP  (cytosol)

86. 6-methyl-trans-oct-2-enoyl-ACP:NAD+ oxidoreductase (A-specific), EC 1.3.1.0
   NADH + H+ + 6-methyl-trans-oct-2-enoyl-ACP => NAD + 6-methyl-octanoyl-ACP  (cytosol)
   Genes: 411477_._4_._peg_._73

87. 3-Oxooctodecanoyl-ACP:malonyl-[acyl-carrier-protein] C-acyltransferase (decarboxylating), EC 2.3.1.0
   hexadecanoyl-acp + Malonyl-acyl-carrierprotein- => CO2 + ACP + 3-Oxooctodecanoyl-ACP  (cytosol)
   Genes: (411477_._4_._peg_._3284 or 411477_._4_._peg_._593) and 411477_._4_._peg_._2739

88. 8-methyl-nonanoyl-ACP:malonyl-[acyl-carrier-protein] C-acyltransferase (decarboxylating), EC 2.3.1.0
   Malonyl-acyl-carrierprotein- + 8-methyl-nonanoyl-ACP => CO2 + ACP + 10-methyl-3-oxo-undecanoyl-ACP  (cytosol)
   Genes: (411477_._4_._peg_._3284 or 411477_._4_._peg_._593) and 411477_._4_._peg_._2739

89. 10-methyl-undecanoyl-ACP:malonyl-[acyl-carrier-protein] C-acyltransferase (decarboxylating), EC 2.3.1.0
   Malonyl-acyl-carrierprotein- + 10-methyl-undecanoyl-ACP => CO2 + ACP + 12-methyl-3-oxo-tridecanoyl-ACP  (cytosol)
   Genes: (411477_._4_._peg_._3284 or 411477_._4_._peg_._593) and 411477_._4_._peg_._2739

90. 5-methyl-3-oxo-hexanoyl-ACP:NADP+ oxidoreductase, EC 1.1.1.0
   H+ + NADPH + 5-methyl-3-oxo-hexanoyl-ACP => 5-methyl-3-hydroxy-hexanoyl-ACP + NADP  (cytosol)

91. 5-methyl-3-hydroxy-hexanoyl-ACP hydro-lyase, EC 4.2.1.0
   5-methyl-3-hydroxy-hexanoyl-ACP => 5-methyl-trans-hex-2-enoyl-ACP + H2O  (cytosol)

92. 5-methyl-trans-hex-2-enoyl-ACP:NAD+ oxidoreductase (A-specific), EC 1.3.1.0
   NADH + H+ + 5-methyl-trans-hex-2-enoyl-ACP => NAD + 5-methyl-hexanoyl-ACP  (cytosol)
   Genes: 411477_._4_._peg_._73

93. 4-methyl-3-oxo-hexanoyl-ACP:NADP+ oxidoreductase, EC 1.1.1.0
   NADPH + H+ + 4-methyl-3-oxo-hexanoyl-ACP => NADP + 4-methyl-3-hydroxy-hexanoyl-ACP  (cytosol)

94. 4-methyl-3-hydroxy-hexanoyl-ACP hydro-lyase, EC 4.2.1.0
   4-methyl-3-hydroxy-hexanoyl-ACP => 4-methyl-trans-hex-2-enoyl-ACP + H2O  (cytosol)

95. 4-methyl-trans-hex-2-enoyl-ACP:NAD+ oxidoreductase (A-specific), EC 1.3.1.0
   NADH + H+ + 4-methyl-trans-hex-2-enoyl-ACP => NAD + 4-methyl-hexanoyl-ACP  (cytosol)
   Genes: 411477_._4_._peg_._73

96. citrate hydroxymutase, EC 4.2.1.3
   Citrate <=> Isocitrate  (cytosol)
   Genes: 411477_._4_._peg_._2545

97. DNA replication
   => DNA replication  (cytosol)
   Genes: (411477_._4_._peg_._1171 or 411477_._4_._peg_._2134) and 411477_._4_._peg_._1090 and 411477_._4_._peg_._1389 and 411477_._4_._peg_._1530 and 411477_._4_._peg_._1693 and 411477_._4_._peg_._1711 and 411477_._4_._peg_._1769 and 411477_._4_._peg_._1876 and 411477_._4_._peg_._1898 and 411477_._4_._peg_._1958 and 411477_._4_._peg_._2466 and 411477_._4_._peg_._3576

98. isohexadecanoyl-Phosphatidylglycerophosphate phosphohydrolase, EC 3.1.3.27
   H2O + Diisohexadecanoylphosphatidylglycerophosphate => Phosphate + H+ + Diisohexadecanoylphosphatidylglycerol  (cytosol)
   Genes: 411477_._4_._peg_._807

99. aminopeptidase, EC 3.4.13.18
   H2O + gly-asp-L <=> Glycine + L-Aspartate  (cytosol)
   Genes: 411477_._4_._peg_._1489 or 411477_._4_._peg_._667 or 411477_._4_._peg_._1862

100. Gly-Phe aminopeptidase, EC 3.4.11.2
   H2O + Gly-Phe <=> Glycine + L-Phenylalanine  (cytosol)
   Genes: 411477_._4_._peg_._1489 or 411477_._4_._peg_._667 or 411477_._4_._peg_._1862

101. aminopeptidase, EC 3.4.13.18
   H2O + L-alanylglycine <=> Glycine + L-Alanine  (cytosol)
   Genes: 411477_._4_._peg_._1489 or 411477_._4_._peg_._667 or 411477_._4_._peg_._1862

102. Gly-Try aminopeptidase, EC 3.4.11.2
   H2O + Gly-Tyr <=> Glycine + L-Tyrosine  (cytosol)
   Genes: 411477_._4_._peg_._1489 or 411477_._4_._peg_._667 or 411477_._4_._peg_._1862

103. aminopeptidase, EC 3.4.13.18
   H2O + Gly-Gln <=> Glycine + L-Glutamine  (cytosol)
   Genes: 411477_._4_._peg_._1489 or 411477_._4_._peg_._667 or 411477_._4_._peg_._1862

104. Gly-Cys aminopeptidase, EC 3.4.11.2
   H2O + Gly-Cys <=> Glycine + L-Cysteine  (cytosol)
   Genes: 411477_._4_._peg_._1489 or 411477_._4_._peg_._667 or 411477_._4_._peg_._1862

105. methionyl aminopeptidase
   H2O + gly-glu-L <=> L-Glutamate + Glycine  (cytosol)
   Genes: 411477_._4_._peg_._1489 or 411477_._4_._peg_._667 or 411477_._4_._peg_._1862

106. 10-Formyltetrahydrofolate:L-glutamate ligase (ADP-forming), EC 6.3.2.12, 6.3.2.17
   ATP + L-Glutamate + 10-Formyltetrahydrofolate => ADP + Phosphate + H+ + 10-Formyl-THF-L-glutamate  (cytosol)
   Genes: 411477_._4_._peg_._1936 and 411477_._4_._peg_._1936

107. methionyl aminopeptidase
   H2O + ala-L-glu-L <=> L-Glutamate + L-Alanine  (cytosol)
   Genes: 411477_._4_._peg_._1489 or 411477_._4_._peg_._667 or 411477_._4_._peg_._1862

108. 4-Hydroxy-L-glutamate:2-oxoglutarate aminotransferase, EC 2.6.1.23
   2-Oxoglutarate + 4-Hydroxy-L-glutamate <=> L-Glutamate + 4-Hydroxy-2-oxoglutarate  (cytosol)
   Genes: 411477_._4_._peg_._1332 or 411477_._4_._peg_._1763 or 411477_._4_._peg_._2220 or 411477_._4_._peg_._2531 or 411477_._4_._peg_._940

109. ATP:L-glutamate 1-phosphotransferase, EC 2.7.2.13
   ATP + L-Glutamate + H+ <=> ADP + L-Glutamyl 1-phosphate  (cytosol)
   Genes: 411477_._4_._peg_._2385

110. methionyl aminopeptidase
   H2O + ala-L-Thr-L <=> L-Alanine + L-Threonine  (cytosol)
   Genes: 411477_._4_._peg_._1489 or 411477_._4_._peg_._667 or 411477_._4_._peg_._1862

111. aminopeptidase, EC 3.4.13.18
   H2O + Ala-Gln <=> L-Alanine + L-Glutamine  (cytosol)
   Genes: 411477_._4_._peg_._1489 or 411477_._4_._peg_._667 or 411477_._4_._peg_._1862

112. aminopeptidase, EC 3.4.13.18
   H2O + ala-L-asp-L <=> L-Alanine + L-Aspartate  (cytosol)
   Genes: 411477_._4_._peg_._1489 or 411477_._4_._peg_._667 or 411477_._4_._peg_._1862

113. aminopeptidase, EC 3.4.13.18
   H2O + Ala-His <=> L-Alanine + L-Histidine  (cytosol)
   Genes: 411477_._4_._peg_._1489 or 411477_._4_._peg_._667 or 411477_._4_._peg_._1862

114. methionyl aminopeptidase
   H2O + H+ + met-L-ala-L <=> L-Alanine + L-Methionine  (cytosol)
   Genes: 411477_._4_._peg_._1489 or 411477_._4_._peg_._667 or 411477_._4_._peg_._1862

115. aminopeptidase, EC 3.4.13.18
   H2O + Gly-Met <=> Glycine + L-Methionine  (cytosol)
   Genes: 411477_._4_._peg_._1489 or 411477_._4_._peg_._667 or 411477_._4_._peg_._1862

116. Gly-Leu aminopeptidase, EC 3.4.11.2
   H2O + Gly-Leu <=> Glycine + L-Leucine  (cytosol)
   Genes: 411477_._4_._peg_._1489 or 411477_._4_._peg_._667 or 411477_._4_._peg_._1862

117. Glycodeoxycholate amidohydrolase, EC 3.5.1.24
   H2O + Glycodeoxycholate <=> Glycine + Deoxycholate  (cytosol)
   Genes: 411477_._4_._peg_._1153 or 411477_._4_._peg_._1532 or 411477_._4_._peg_._840

118. methionyl aminopeptidase
   H2O + gly-asn-L <=> Glycine + L-Asparagine  (cytosol)
   Genes: 411477_._4_._peg_._1489 or 411477_._4_._peg_._667 or 411477_._4_._peg_._1862

119. Taurodeoxycholate amidohydrolase, EC 3.5.1.24
   H2O + Taurodeoxycholate <=> Taurine + Deoxycholate  (cytosol)
   Genes: 411477_._4_._peg_._1153 or 411477_._4_._peg_._1532 or 411477_._4_._peg_._840

120. L-Histidinol:NAD+ oxidoreductase, EC 1.1.1.23
   H2O + 2 NAD + L-Histidinol <=> 2 NADH + 3 H+ + L-Histidine  (cytosol)
   Genes: 411477_._4_._peg_._1864

121. ATP:guanidinoethyyl-methyl-phosphate phosphotransferase, EC 2.7.3.7
   ATP + Guanidinoethyl methyl phosphate <=> ADP + H+ + N'-Phosphoguanidinoethyl methyl phosphate  (cytosol)
   Genes: 411477_._4_._peg_._689

122. O-Succinylbenzoyl-CoA 1,4-dihydroxy-2-naphthoate-lyase, EC 4.1.3.36
   Succinylbenzoyl-CoA <=> CoA + 1-4-Dihydroxy-2-naphthoate  (cytosol)
   Genes: 411477_._4_._peg_._2239

123. succinate dehyrdogenase
   FADH2 + Ubiquinone-8 => FAD + H+ + Ubiquinol-8  (cytosol)
   Genes: 411477_._4_._peg_._116 and 411477_._4_._peg_._117

124. Lactose galactohydrolase, EC 3.2.1.108, 3.2.1.23
   H2O + LACT <=> D-Glucose + Galactose  (cytosol)
   Genes: 411477_._4_._peg_._1217 or 411477_._4_._peg_._1239 or 411477_._4_._peg_._1662 or 411477_._4_._peg_._1719 or 411477_._4_._peg_._192 or 411477_._4_._peg_._215 or 411477_._4_._peg_._2196 or 411477_._4_._peg_._2412 or 411477_._4_._peg_._258 or 411477_._4_._peg_._264 or 411477_._4_._peg_._266 or 411477_._4_._peg_._2916 or 411477_._4_._peg_._3108 or 411477_._4_._peg_._3339 or 411477_._4_._peg_._3345 or 411477_._4_._peg_._3404 or 411477_._4_._peg_._3405 or 411477_._4_._peg_._1217 or 411477_._4_._peg_._1239 or 411477_._4_._peg_._1662 or 411477_._4_._peg_._1719 or 411477_._4_._peg_._192 or 411477_._4_._peg_._215 or 411477_._4_._peg_._2196 or 411477_._4_._peg_._2412 or 411477_._4_._peg_._258 or 411477_._4_._peg_._264 or 411477_._4_._peg_._266 or 411477_._4_._peg_._2916 or 411477_._4_._peg_._3108 or 411477_._4_._peg_._3339 or 411477_._4_._peg_._3345 or 411477_._4_._peg_._3404 or 411477_._4_._peg_._3405

125. D-Glucose-1-phosphate:D-glucose-1-phosphate 6-phosphotransferase, EC 2.7.1.41
   2 H+ + 2 Glucose-1-phosphate <=> D-Glucose + D-glucose-1,6-biphosphate  (cytosol)
   Genes: 411477_._4_._peg_._163

126. D-glucose aldose-ketose-isomerase, EC 5.3.1.5
   D-Glucose <=> D-Fructose  (cytosol)
   Genes: 411477_._4_._peg_._829 or 411477_._4_._peg_._2877

127. ATP:D-fructose 6-phosphotransferase, EC 2.7.1.1, 2.7.1.4
   ATP + D-Fructose <=> ADP + H+ + D-fructose-6-phosphate  (cytosol)
   Genes: 411477_._4_._peg_._244 or 411477_._4_._peg_._2899 or 411477_._4_._peg_._79

128. ADP:D-fructose-6-phosphate 1-phosphotransferase, EC 2.7.1.146
   ADP + D-fructose-6-phosphate <=> AMP + 2 H+ + D-fructose-1,6-bisphosphate  (cytosol)
   Genes: 411477_._4_._peg_._1355 or 411477_._4_._peg_._1677 or 411477_._4_._peg_._2345

129. D-mannose-6-phosphate aldose-ketose-isomerase, EC 5.3.1.8
   D-mannose-6-phosphate <=> D-fructose-6-phosphate  (cytosol)
   Genes: 411477_._4_._peg_._2919

130. D-glucose-6-phosphate aldose-ketose-isomerase, EC 5.3.1.9
   D-glucose-6-phosphate <=> D-fructose-6-phosphate  (cytosol)
   Genes: 411477_._4_._peg_._2877

131. beta-glucosidase (methyl-alpha-D-glucoside), EC 3.2.1.21
   H2O + alpha-Methyl-D-glucoside <=> D-Glucose + Methanol  (cytosol)
   Genes: 411477_._4_._peg_._2920 or 411477_._4_._peg_._425

132. beta-glucosidase, EC 3.2.1.21
   H2O + beta-Methylglucoside <=> D-Glucose + Methanol  (cytosol)
   Genes: 411477_._4_._peg_._2920 or 411477_._4_._peg_._425

133. Cyanoglycoside glucohydrolase, EC 3.2.1.21
   H2O + Cyanoglycoside <=> D-Glucose + Cyanohydrin  (cytosol)
   Genes: 411477_._4_._peg_._1671 or 411477_._4_._peg_._2752 or 411477_._4_._peg_._511 or 411477_._4_._peg_._512

134. Amylomaltase (maltohexaose), EC 2.4.1.25
   Maltose + Maltohexaose <=> D-Glucose + Maltoheptaose  (cytosol)
   Genes: 411477_._4_._peg_._1527

135. Gal-beta1->3GalNAc-beta1->4Gal-beta1->4Glc-beta1->1'Cer galactohydrolase, EC 3.2.1.23
   H2O + GA1 <=> Galactose + GA2  (cytosol)
   Genes: 411477_._4_._peg_._1217 or 411477_._4_._peg_._1239 or 411477_._4_._peg_._1662 or 411477_._4_._peg_._1719 or 411477_._4_._peg_._192 or 411477_._4_._peg_._215 or 411477_._4_._peg_._2196 or 411477_._4_._peg_._2412 or 411477_._4_._peg_._258 or 411477_._4_._peg_._264 or 411477_._4_._peg_._266 or 411477_._4_._peg_._2916 or 411477_._4_._peg_._3108 or 411477_._4_._peg_._3339 or 411477_._4_._peg_._3345 or 411477_._4_._peg_._3404 or 411477_._4_._peg_._3405

136. rxn06752, EC 3.2.1.18
   H2O + GM2 <=> Neu5Ac + GA2  (cytosol)
   Genes: 411477_._4_._peg_._2920 or 411477_._4_._peg_._425

137. rxn06394, EC 3.2.1.18
   Neu5Ac + LacCer <=> H2O + GM3  (cytosol)
   Genes: 411477_._4_._peg_._2920 or 411477_._4_._peg_._425

138. rxn03467, EC 3.2.1.18
   H2O + GT1b <=> Neu5Ac + GD1b  (cytosol)
   Genes: 411477_._4_._peg_._2920 or 411477_._4_._peg_._425